One subsystem of Gut microbiome atlas model msp_0011, a genome-scale metabolic model of Bacteroides thetaiotaomicron (metagenomic species pangenome msp_0011): 15 reactions.
The model file names no subsystems; reactions are grouped by the subsystem or pathway that their identifiers have in BiGG, VMH, KEGG or MetaCyc, so a group may be only a fragment of its pathway.

1. (R)-2-Methyl-3-oxopropanoyl-CoA CoA-carbonylmutase, EC 5.4.99.2
   L-methylmalonyl-CoA ⇌ Succinyl-CoA  (cytosol)

2. L-Leucine:2-oxoglutarate aminotransferase, EC 2.6.1.42, 2.6.1.6, 2.6.1.67
   2-Oxoglutarate + L-Leucine ⇌ L-Glutamate + 4MOP  (cytosol)

3. L-Valine:2-oxoglutarate aminotransferase, EC 2.6.1.42, 2.6.1.6
   2-Oxoglutarate + L-Valine ⇌ L-Glutamate + 3-Methyl-2-oxobutanoate  (cytosol)

4. L-Isoleucine:2-oxoglutarate aminotransferase, EC 2.6.1.42
   2-Oxoglutarate + L-Isoleucine ⇌ L-Glutamate + 3MOP  (cytosol)

5. rxn07434, EC 1.2.4.4
   TPP + H+ + 3MOP → CO2 + 2-Methyl-1-hydroxybutyl-TPP  (cytosol)

6. rxn07435, EC 1.2.4.4
   Lipoamide + 2-Methyl-1-hydroxybutyl-TPP → TPP + S-(2-Methylbutanoyl)-dihydrolipoamide-E  (cytosol)

7. rxn07430, EC 1.2.4.4
   TPP + H+ + 3-Methyl-2-oxobutanoate → CO2 + 2-Methyl-1-hydroxypropyl-TPP  (cytosol)

8. rxn07431, EC 1.2.4.4
   Lipoamide + 2-Methyl-1-hydroxypropyl-TPP → TPP + S-(2-Methylpropionyl)-dihydrolipoamide  (cytosol)

9. rxn07432, EC 1.2.4.4
   TPP + H+ + 4MOP → CO2 + 3-Methyl-1-hydroxybutyl-TPP  (cytosol)

10. rxn07433, EC 1.2.4.4
   Lipoamide + 3-Methyl-1-hydroxybutyl-TPP → TPP + S-(3-Methylbutanoyl)-dihydrolipoamide-E  (cytosol)

11. Propanoyl-CoA:carbon-dioxide ligase (ADP-forming), EC 6.4.1.3
   ATP + Propionyl-CoA + H2CO3 → ADP + Phosphate + H+ + D-methylmalonyl-CoA  (cytosol)

12. (R)-2-Methyl-3-oxopropanoyl-CoA 2-epimerase, EC 5.1.99.1
   L-methylmalonyl-CoA ⇌ D-methylmalonyl-CoA  (cytosol)

13. (S)-Methylmalonate semialdehyde:NAD+ oxidoreductase, EC 1.2.1.3
   H2O + NAD + 3-Oxo-2-methylpropanoate → NADH + 2 H+ + Methylmalonate  (cytosol)

14. 3-Methylbutanoyl-CoA:(acceptor) 2,3-oxidoreductase, EC 1.3.99.3, 1.3.99.10
   FADH2 + Dimethylacryloyl-CoA → FAD + Isovaleryl-CoA  (cytosol)

15. 3-Methylcrotonoyl-CoA:carbon-dioxide ligase (ADP-forming), EC 6.4.1.4
   ATP + H2CO3 + Dimethylacryloyl-CoA ⇌ ADP + Phosphate + H+ + 3-Methylglutaconyl-CoA  (cytosol)

Subsystem: Valine, leucine and isoleucine degradation